Purine metabolism in Streptococcus criceti
Subsystem of Streptococcus_criceti_MAG_01__testmultiplegenomes_RAST_fbamodel_SEED_model (TheMEMOLab/SalmonMicrobialGenomeAtlas_SMGA), a genome-scale metabolic model of Streptococcus criceti. It holds 65 reactions and 41 genes.
The model file names no subsystems; reactions are grouped by the subsystem or pathway that their identifiers have in BiGG, VMH, KEGG or MetaCyc, so a group may be only a fragment of its pathway.

1. ATP:AMP phosphotransferase (rxn00097_c0), EC 2.7.4.3
   ATP + AMP + H+ ⇌ 2 ADP  (cytosol_0)
   Genes: Streptococcus_criceti_MAG_01__testmultiplegenomes.RAST.CDS.577

2. XTP pyrophosphohydrolase (rxn01962_c0), EC 3.6.1.-, 3.6.1.19, 3.6.1.66
   H2O + XTP → PPi + 2 H+ + XMP  (cytosol_0)
   Genes: Streptococcus_criceti_MAG_01__testmultiplegenomes.RAST.CDS.1062

3. Xanthosine-5'-phosphate:L-glutamine amido-ligase (AMP-forming) (rxn00917_c0), EC 6.3.5.2
   H2O + ATP + L-Glutamine + XMP → PPi + AMP + L-Glutamate + 3 H+ + GMP  (cytosol_0)
   Genes: Streptococcus_criceti_MAG_01__testmultiplegenomes.RAST.CDS.1007 or Streptococcus_criceti_MAG_01__testmultiplegenomes.RAST.CDS.1007

4. inosine 5 phosphate NADP plus oxidoreductase aminating (rxn00837_c0), EC 1.6.6.8, 1.7.1.7
   NADPH + 2 H+ + GMP → NADP + NH3 + IMP  (cytosol_0)
   Genes: Streptococcus_criceti_MAG_01__testmultiplegenomes.RAST.CDS.839

5. IMP:L-aspartate ligase (GDP-forming) (rxn00838_c0), EC 6.3.4.4
   GTP + L-Aspartate + IMP → Phosphate + GDP + 2 H+ + Adenylosuccinate  (cytosol_0)
   Genes: Streptococcus_criceti_MAG_01__testmultiplegenomes.RAST.CDS.612

6. N6 1 2 dicarboxyethylAMP AMP lyase fumarate forming (rxn00800_c0), EC 4.3.2.2
   Adenylosuccinate ⇌ AMP + Fumarate  (cytosol_0)
   Genes: Streptococcus_criceti_MAG_01__testmultiplegenomes.RAST.CDS.95 or Streptococcus_criceti_MAG_01__testmultiplegenomes.RAST.CDS.95

7. 1 5 Phosphoribosyl 5 amino 4 N succinocarboxamide imidazole AMP lyase (rxn03136_c0), EC 4.3.2.2
   SAICAR ⇌ H+ + Fumarate + AICAR  (cytosol_0)
   Genes: Streptococcus_criceti_MAG_01__testmultiplegenomes.RAST.CDS.95

8. 1 5 Phosphoribosyl 5 amino 4 imidazolecarboxamide pyrophosphate phosphoribosyltransferase (rxn03039_c0), EC 2.4.2.7
   PPi + H+ + AICAR ⇌ PRPP + 5-Amino-4-imidazolecarboxyamide  (cytosol_0)
   Genes: Streptococcus_criceti_MAG_01__testmultiplegenomes.RAST.CDS.701

9. IMP diphosphate phospho D ribosyltransferase (rxn00836_c0), EC 2.4.2.8
   PRPP + HYXN → PPi + H+ + IMP  (cytosol_0)
   Genes: Streptococcus_criceti_MAG_01__testmultiplegenomes.RAST.CDS.339

10. Inosine 5'-monophosphate phosphohydrolase (rxn00831_c0), EC 3.1.3.5, 3.1.3.99
   H2O + IMP → Phosphate + Inosine  (cytosol_0)
   Genes: Streptococcus_criceti_MAG_01__testmultiplegenomes.RAST.CDS.285 or Streptococcus_criceti_MAG_01__testmultiplegenomes.RAST.CDS.844

11. inosine phosphate alpha D ribosyltransferase (rxn01358_c0), EC 2.4.2.1, 2.4.2.15
   Phosphate + Inosine ⇌ HYXN + Ribose 1-phosphate  (cytosol_0)
   Genes: Streptococcus_criceti_MAG_01__testmultiplegenomes.RAST.CDS.1949 or Streptococcus_criceti_MAG_01__testmultiplegenomes.RAST.CDS.1951

12. Deoxyinosine:orthophosphate ribosyltransferase (rxn01985_c0), EC 2.4.2.1, 2.4.2.4
   Phosphate + Deoxyinosine ⇌ HYXN + deoxyribose-1-phosphate  (cytosol_0)
   Genes: Streptococcus_criceti_MAG_01__testmultiplegenomes.RAST.CDS.1951 or Streptococcus_criceti_MAG_01__testmultiplegenomes.RAST.CDS.1949

13. Deoxyadenosine:orthophosphate ribosyltransferase (rxn01859_c0), EC 2.4.2.1
   Phosphate + Deoxyadenosine ⇌ Adenine + deoxyribose-1-phosphate  (cytosol_0)
   Genes: Streptococcus_criceti_MAG_01__testmultiplegenomes.RAST.CDS.1951 or Streptococcus_criceti_MAG_01__testmultiplegenomes.RAST.CDS.1949

14. AMP diphosphate phospho D ribosyltransferase (rxn00139_c0), EC 2.4.2.7, 2.4.2.8
   PRPP + Adenine → PPi + AMP + H+  (cytosol_0)
   Genes: Streptococcus_criceti_MAG_01__testmultiplegenomes.RAST.CDS.701

15. Adenosine phosphate alpha D ribosyltransferase (rxn01138_c0), EC 2.4.2.1
   Phosphate + Adenosine ⇌ Adenine + Ribose 1-phosphate  (cytosol_0)
   Genes: Streptococcus_criceti_MAG_01__testmultiplegenomes.RAST.CDS.1951 or Streptococcus_criceti_MAG_01__testmultiplegenomes.RAST.CDS.1949

16. guanosine phosphate alpha D ribosyltransferase (rxn01548_c0), EC 2.4.2.1, 2.4.2.15
   Phosphate + Guanosine ⇌ Guanine + Ribose 1-phosphate  (cytosol_0)
   Genes: Streptococcus_criceti_MAG_01__testmultiplegenomes.RAST.CDS.1951 or Streptococcus_criceti_MAG_01__testmultiplegenomes.RAST.CDS.1949

17. GMP diphosphate 5 phospho alpha D ribosyltransferase (rxn00915_c0), EC 2.4.2.22, 2.4.2.7, 2.4.2.8
   PRPP + Guanine → PPi + H+ + GMP  (cytosol_0)
   Genes: Streptococcus_criceti_MAG_01__testmultiplegenomes.RAST.CDS.339

18. Guanosine 5'-monophosphate phosphohydrolase (rxn00913_c0), EC 3.1.3.5
   H2O + GMP → Phosphate + Guanosine  (cytosol_0)
   Genes: Streptococcus_criceti_MAG_01__testmultiplegenomes.RAST.CDS.285 or Streptococcus_criceti_MAG_01__testmultiplegenomes.RAST.CDS.844

19. ATP GMP phosphotransferase (rxn00239_c0), EC 2.7.4.8
   ATP + H+ + GMP ⇌ ADP + GDP  (cytosol_0)
   Genes: Streptococcus_criceti_MAG_01__testmultiplegenomes.RAST.CDS.2042

20. Deoxyguanosine:orthophosphate ribosyltransferase (rxn01446_c0), EC 2.4.2.1, 2.4.2.4
   Phosphate + Deoxyguanosine ⇌ Guanine + deoxyribose-1-phosphate  (cytosol_0)
   Genes: Streptococcus_criceti_MAG_01__testmultiplegenomes.RAST.CDS.1949 or Streptococcus_criceti_MAG_01__testmultiplegenomes.RAST.CDS.1951

21. Xanthosine:orthophosphate ribosyltransferase (rxn01649_c0), EC 2.4.2.-, 2.4.2.1
   Phosphate + Xanthosine ⇌ XAN + Ribose 1-phosphate  (cytosol_0)
   Genes: Streptococcus_criceti_MAG_01__testmultiplegenomes.RAST.CDS.1949 or Streptococcus_criceti_MAG_01__testmultiplegenomes.RAST.CDS.1951

22. IMP 1,2-hydrolase (decyclizing) (rxn00832_c0), EC 2.1.2.3, 3.5.4.10
   H2O + IMP ⇌ FAICAR  (cytosol_0)
   Genes: Streptococcus_criceti_MAG_01__testmultiplegenomes.RAST.CDS.122

23. 10 Formyltetrahydrofolate 5 phosphoribosyl 5 amino 4 imidazolecarboxamide formyltransferase (rxn03137_c0), EC 2.1.2.3
   10-Formyltetrahydrofolate + AICAR ⇌ Tetrahydrofolate + FAICAR  (cytosol_0)
   Genes: Streptococcus_criceti_MAG_01__testmultiplegenomes.RAST.CDS.122

24. 10 Formyltetrahydrofolate 5 phosphoribosylglycinamide formyltransferase (rxn03004_c0), EC 2.1.2.2
   10-Formyltetrahydrofolate + GAR ⇌ H+ + Tetrahydrofolate + N-Formyl-GAR  (cytosol_0)
   Genes: Streptococcus_criceti_MAG_01__testmultiplegenomes.RAST.CDS.124

25. 5 Phosphoribosylformylglycinamide L glutamine amido ligase ADP forming (rxn03084_c0), EC 6.3.5.3
   H2O + ATP + L-Glutamine + N-Formyl-GAR → ADP + Phosphate + L-Glutamate + H+ + 5'-Phosphoribosylformylglycinamidine  (cytosol_0)
   Genes: Streptococcus_criceti_MAG_01__testmultiplegenomes.RAST.CDS.127 and Streptococcus_criceti_MAG_01__testmultiplegenomes.RAST.CDS.127

26. 2 Formamido N1 5 phosphoribosylacetamidine cyclo ligase ADP forming (rxn02937_c0), EC 6.3.3.1
   ATP + 5'-Phosphoribosylformylglycinamidine → ADP + Phosphate + H+ + AIR  (cytosol_0)
   Genes: Streptococcus_criceti_MAG_01__testmultiplegenomes.RAST.CDS.125

27. 5 amino 1 5 phospho D ribosylimidazole carbon dioxide ligase ADP forming (rxn05114_c0), EC 6.3.4.18
   ATP + H2CO3 + AIR → ADP + Phosphate + H+ + 5-phosphoribosyl-5-carboxyaminoimidazole  (cytosol_0)
   Genes: Streptococcus_criceti_MAG_01__testmultiplegenomes.RAST.CDS.101

28. 5-carboxyamino-1-(5-phospho-D-ribosyl)imidazole carboxymutase (rxn05115_c0), EC 5.4.99.18
   5-phosphoribosyl-5-carboxyaminoimidazole ⇌ 5'-Phosphoribosyl-4-carboxy-5-aminoimidazole  (cytosol_0)
   Genes: Streptococcus_criceti_MAG_01__testmultiplegenomes.RAST.CDS.102

29. 1 5 Phosphoribosyl 5 amino 4 carboxyimidazole L aspartate ligase ADP forming (rxn03147_c0), EC 6.3.2.6
   ATP + L-Aspartate + 5'-Phosphoribosyl-4-carboxy-5-aminoimidazole → ADP + Phosphate + H+ + SAICAR  (cytosol_0)
   Genes: Streptococcus_criceti_MAG_01__testmultiplegenomes.RAST.CDS.128

30. IMP:NAD+ oxidoreductase (rxn00834_c0), EC 1.1.1.205
   H2O + NAD + IMP ⇌ NADH + H+ + XMP  (cytosol_0)
   Genes: Streptococcus_criceti_MAG_01__testmultiplegenomes.RAST.CDS.360 or Streptococcus_criceti_MAG_01__testmultiplegenomes.RAST.CDS.506

31. Xanthosine 5'-phosphate phosphohydrolase (rxn01961_c0), EC 3.1.3.5
   H2O + XMP → Phosphate + Xanthosine  (cytosol_0)
   Genes: Streptococcus_criceti_MAG_01__testmultiplegenomes.RAST.CDS.285 or Streptococcus_criceti_MAG_01__testmultiplegenomes.RAST.CDS.844

32. 5 phosphoribosylamine diphosphate phospho alpha D ribosyltransferase glutamate amidating (rxn00790_c0), EC 2.4.2.14
   H2O + L-Glutamine + PRPP → PPi + L-Glutamate + H+ + 5-Phosphoribosylamine  (cytosol_0)
   Genes: Streptococcus_criceti_MAG_01__testmultiplegenomes.RAST.CDS.126

33. 5-Phospho-D-ribosylamine:glycine ligase (ADP-forming) (rxn02895_c0), EC 6.3.4.13
   ATP + Glycine + 5-Phosphoribosylamine → ADP + Phosphate + H+ + GAR  (cytosol_0)
   Genes: Streptococcus_criceti_MAG_01__testmultiplegenomes.RAST.CDS.104

34. guanosine 3 5 bisdiphosphate 3 diphosphohydrolase (rxn00242_c0), EC 3.1.7.2
   H2O + Guanosine 3',5'-bis(diphosphate) → PPi + GDP  (cytosol_0)
   Genes: Streptococcus_criceti_MAG_01__testmultiplegenomes.RAST.CDS.1872

35. 2 Deoxyguanosine 5 triphosphate oxydized thioredoxin 2 oxidoreductase (rxn05234_c0), EC 1.17.4.2
   GTP + trdrd → H2O + dGTP + trdox  (cytosol_0)
   Genes: Streptococcus_criceti_MAG_01__testmultiplegenomes.RAST.CDS.1082

36. dGTP pyruvate 2 O phosphotransferase (rxn01354_c0), EC 2.7.1.40
   Pyruvate + dGTP ⇌ Phosphoenolpyruvate + H+ + dGDP  (cytosol_0)
   Genes: Streptococcus_criceti_MAG_01__testmultiplegenomes.RAST.CDS.1255

37. dATP pyruvate 2 O phosphotransferase (rxn00840_c0), EC 2.7.1.40
   Pyruvate + dATP ⇌ Phosphoenolpyruvate + H+ + dADP  (cytosol_0)
   Genes: Streptococcus_criceti_MAG_01__testmultiplegenomes.RAST.CDS.1255

38. ATP dAMP phosphotransferase (rxn01127_c0), EC 2.7.4.11, 2.7.4.3
   ATP + H+ + dAMP ⇌ ADP + dADP  (cytosol_0)
   Genes: Streptococcus_criceti_MAG_01__testmultiplegenomes.RAST.CDS.577

39. ATP dADP phosphotransferase (rxn00839_c0), EC 2.7.4.6
   ATP + dADP ⇌ ADP + dATP  (cytosol_0)
   Genes: Streptococcus_criceti_MAG_01__testmultiplegenomes.RAST.CDS.217

40. ATP:(d)GMP phosphotransferase (rxn01509_c0), EC 2.7.4.12, 2.7.4.8
   ATP + H+ + dGMP ⇌ ADP + dGDP  (cytosol_0)
   Genes: Streptococcus_criceti_MAG_01__testmultiplegenomes.RAST.CDS.2042

41. ATP dGDP phosphotransferase (rxn01353_c0), EC 2.7.4.6
   ATP + dGDP ⇌ ADP + dGTP  (cytosol_0)
   Genes: Streptococcus_criceti_MAG_01__testmultiplegenomes.RAST.CDS.217

42. rxn04457 (rxn04457_c0)
   5-Hydroxy-2-oxo-4-ureido-2,5-dihydro-1H-imidazole-5-carboxylate → CO2 + (R)-Allantoin  (cytosol_0)
   Genes: unknown gene

43. ATP GDP phosphotransferase (rxn00237_c0), EC 2.7.4.6
   ATP + GDP ⇌ ADP + GTP  (cytosol_0)
   Genes: Streptococcus_criceti_MAG_01__testmultiplegenomes.RAST.CDS.217

44. Adenosine 5'-monophosphate phosphohydrolase (rxn00132_c0), EC 3.1.3.5
   H2O + AMP → Phosphate + Adenosine  (cytosol_0)
   Genes: Streptococcus_criceti_MAG_01__testmultiplegenomes.RAST.CDS.844 or Streptococcus_criceti_MAG_01__testmultiplegenomes.RAST.CDS.285

45. Adenosine aminohydrolase (rxn01137_c0), EC 3.5.4.4
   H2O + H+ + Adenosine → NH3 + Inosine  (cytosol_0)
   Genes: Streptococcus_criceti_MAG_01__testmultiplegenomes.RAST.CDS.1036

46. ATP IDP phosphotransferase (rxn00515_c0), EC 2.7.4.6
   ATP + IDP ⇌ ADP + ITP  (cytosol_0)
   Genes: Streptococcus_criceti_MAG_01__testmultiplegenomes.RAST.CDS.217

47. Inosine 5'-triphosphate pyrophosphohydrolase (rxn00514_c0), EC 3.6.1.-, 3.6.1.19, 3.6.1.8
   H2O + ITP → PPi + 2 H+ + IMP  (cytosol_0)
   Genes: Streptococcus_criceti_MAG_01__testmultiplegenomes.RAST.CDS.1062

48. ADPribose ribophosphohydrolase (rxn00775_c0), EC 3.6.1.-, 3.6.1.13, 3.6.1.21
   H2O + ADPribose → AMP + 2 H+ + ribose-5-phosphate  (cytosol_0)
   Genes: Streptococcus_criceti_MAG_01__testmultiplegenomes.RAST.CDS.1818

49. 2 Deoxyadenosine 5 diphosphate oxidized thioredoxin 2 oxidoreductase (rxn05231_c0), EC 1.17.4.1
   ADP + trdrd → H2O + dADP + trdox  (cytosol_0)
   Genes: Streptococcus_criceti_MAG_01__testmultiplegenomes.RAST.CDS.1531 and Streptococcus_criceti_MAG_01__testmultiplegenomes.RAST.CDS.1532 and Streptococcus_criceti_MAG_01__testmultiplegenomes.RAST.CDS.28

50. GTP pyruvate 2 O phosphotransferase (rxn00304_c0), EC 2.7.1.40
   Pyruvate + GTP → GDP + Phosphoenolpyruvate + H+  (cytosol_0)
   Genes: Streptococcus_criceti_MAG_01__testmultiplegenomes.RAST.CDS.1255

51. ATP GTP 3 diphosphotransferase (rxn00303_c0), EC 2.7.6.5
   ATP + GTP → AMP + 2 H+ + Guanosine 5'-triphosphate,3'-diphosphate  (cytosol_0)
   Genes: Streptococcus_criceti_MAG_01__testmultiplegenomes.RAST.CDS.1872 or (Streptococcus_criceti_MAG_01__testmultiplegenomes.RAST.CDS.2055 or Streptococcus_criceti_MAG_01__testmultiplegenomes.RAST.CDS.775)

52. ATP diphosphate lyase cyclizing 3 5 cyclic AMP forming (rxn00065_c0), EC 4.6.1.1
   ATP → PPi + H+ + cAMP  (cytosol_0)
   Genes: Streptococcus_criceti_MAG_01__testmultiplegenomes.RAST.CDS.2054

53. 2',3'-Cyclic AMP 3'-nucleotidohydrolase (rxn02521_c0), EC 3.1.4.16
   H2O + 2',3'-Cyclic AMP → H+ + 3'-AMP  (cytosol_0)
   Genes: Streptococcus_criceti_MAG_01__testmultiplegenomes.RAST.CDS.2205

54. 2',3'-Cyclic GMP 3'-nucleotidohydrolase (rxn03483_c0), EC 3.1.4.16
   H2O + 2',3'-Cyclic GMP → H+ + Gp  (cytosol_0)
   Genes: Streptococcus_criceti_MAG_01__testmultiplegenomes.RAST.CDS.2205

55. GTP phosphohydrolase (vesicle-releasing) (rxn00241_c0), EC 3.6.1.15, 3.6.1.5, 3.6.5.1
   H2O + GTP → Phosphate + GDP + H+  (cytosol_0)
   Genes: Streptococcus_criceti_MAG_01__testmultiplegenomes.RAST.CDS.2239

56. 2 Deoxyguanosine 5 diphosphate oxidized thioredoxin 2 oxidoreductase (rxn05233_c0), EC 1.17.4.1
   GDP + trdrd → H2O + dGDP + trdox  (cytosol_0)
   Genes: (Streptococcus_criceti_MAG_01__testmultiplegenomes.RAST.CDS.28 and Streptococcus_criceti_MAG_01__testmultiplegenomes.RAST.CDS.1531 and Streptococcus_criceti_MAG_01__testmultiplegenomes.RAST.CDS.1532) or Streptococcus_criceti_MAG_01__testmultiplegenomes.RAST.CDS.231

57. ATP:carbamate phosphotransferase (rxn00114_c0), EC 2.7.2.2
   ATP + CO2 + NH3 ⇌ ADP + 2 H+ + Carbamoylphosphate  (cytosol_0)
   Genes: Streptococcus_criceti_MAG_01__testmultiplegenomes.RAST.CDS.1990

58. ATP dIDP phosphotransferase (rxn02517_c0), EC 2.7.4.6
   ATP + dIDP ⇌ ADP + dITP  (cytosol_0)
   Genes: Streptococcus_criceti_MAG_01__testmultiplegenomes.RAST.CDS.217

59. 2'-Deoxyinosine-5'-triphosphate pyrophosphohydrolase (rxn02518_c0), EC 3.6.1.-, 3.6.1.19
   H2O + dITP → PPi + 2 H+ + dIMP  (cytosol_0)
   Genes: Streptococcus_criceti_MAG_01__testmultiplegenomes.RAST.CDS.1062

60. 2 Deoxyadenosine 5 triphosphate oxydized thioredoxin 2 oxidoreductase (rxn05232_c0), EC 1.17.4.2
   ATP + trdrd → H2O + dATP + trdox  (cytosol_0)
   Genes: Streptococcus_criceti_MAG_01__testmultiplegenomes.RAST.CDS.1082

61. 2'-Deoxyguanosine 5'-monophosphate phosphohydrolase (rxn01445_c0), EC 3.1.3.5
   H2O + dGMP → Phosphate + Deoxyguanosine  (cytosol_0)
   Genes: Streptococcus_criceti_MAG_01__testmultiplegenomes.RAST.CDS.285 or Streptococcus_criceti_MAG_01__testmultiplegenomes.RAST.CDS.844

62. ATP:deoxyguanosine 5'-phosphotransferase (rxn01444_c0), EC 2.7.1.113
   ATP + Deoxyguanosine → ADP + H+ + dGMP  (cytosol_0)
   Genes: Streptococcus_criceti_MAG_01__testmultiplegenomes.RAST.CDS.146 and Streptococcus_criceti_MAG_01__testmultiplegenomes.RAST.CDS.146

63. ATP:deoxyadenosine 5'-phosphotransferase (rxn01508_c0), EC 2.7.1.76
   ATP + Deoxyadenosine → ADP + H+ + dAMP  (cytosol_0)
   Genes: Streptococcus_criceti_MAG_01__testmultiplegenomes.RAST.CDS.146 and Streptococcus_criceti_MAG_01__testmultiplegenomes.RAST.CDS.146

64. 2'-Deoxyadenosine 5'-monophosphate phosphohydrolase (rxn01507_c0), EC 3.1.3.5
   H2O + dAMP → Phosphate + Deoxyadenosine  (cytosol_0)
   Genes: Streptococcus_criceti_MAG_01__testmultiplegenomes.RAST.CDS.844 or Streptococcus_criceti_MAG_01__testmultiplegenomes.RAST.CDS.285

65. Deoxyadenosine aminohydrolase (rxn01858_c0), EC 3.5.4.4
   H2O + H+ + Deoxyadenosine → NH3 + Deoxyinosine  (cytosol_0)
   Genes: Streptococcus_criceti_MAG_01__testmultiplegenomes.RAST.CDS.1036